Generated by homology with MetaCyc database (JunGeng/Microbiota-D3): fatty acid biosynthesis initiation I
Organism: Ruminococcus sp.
3 reactions and 3 genes.

- acetyl-CoA + a [BCCP dimer]-N6-carboxybiotinyl-L-lysine -> malonyl-CoA + a [BCCP dimer]-N6-biotinyl-L-lysine in the system. acetyl-CoA carboxyltransferase;acetyl-CoA carboxylase;acetyl-CoA carboxytransferase;acetyl/propionyl-coa carboxylase alpha chain;Biotin carboxylase;acetyl CoA carboxytransferase (EC 2.1.3.15), encoded by YP_007783338.1.
- Acyl carrier protein + malonyl-CoA -> CoA + Malonyl-acyl-carrierprotein- in the system. malonyl CoA-acyl carrier protein transacylase;[acyl-carrier-protein] S-malonyltransferase;[acp] S-malonyltransferase;malonyl-CoA:ACP transacylase;[acyl-carrier protein] S-malonyltransferase;malonyl CoA-acyl carrier protein transacylase, mitochondrial;malonyl-CoA:[acyl-carrier protein] S-malonyltransferase (EC 2.3.1.86, 2.3.1.85, 2.3.1.39), encoded by YP_007783331.1. KEGG R01626.
- acetyl-CoA + Malonyl-acyl-carrierprotein- + H+ -> Acetoacetyl-ACP + CO2 + CoA in the system. acetoacyl-[acp] synthase;beta-ketoacyl-ACP synthase;beta-ketoacyl-[acp] synthase;beta-ketoacyl-[acyl-carrier-protein] synthase (EC 2.3.1.180), encoded by YP_007783329.1. Rhea 12083.

Genes: YP_007783338.1, YP_007783331.1, YP_007783329.1